# Microbial metabolism in diverse environments - Thermothielavioides terrestris (part 1 of 2)
KEGG pathway ttt01120
Organism: Thermothielavioides terrestris (Eukaryotes > Fungi > Ascomycetes > Sordariomycetes)
Projected from a reference pathway through KEGG orthologs, so not all of it need apply to this organism.
Class: Pathway map

Pentose phosphate pathway (Pentose phosphate cycle) (module M00004, complete in this genome):
Step 1: beta-D-Glucose 6-phosphate <=> D-Glucono-1,5-lactone 6-phosphate. beta-D-Glucose 6-phosphate + NADP+ <=> D-Glucono-1,5-lactone 6-phosphate + NADPH + H+ (R02736, EC 1.1.1.363, 1.1.1.49). Catalysed by glucose-6-phosphate 1-dehydrogenase: THITE_2121584. Alternatively: beta-D-Glucose 6-phosphate + NAD+ <=> D-Glucono-1,5-lactone 6-phosphate + NADH + H+ (R10907, EC 1.1.1.363). Catalysed by glucose-6-phosphate 1-dehydrogenase: THITE_2121584.
Step 2: D-Glucono-1,5-lactone 6-phosphate <=> 6-Phospho-D-gluconate. D-Glucono-1,5-lactone 6-phosphate + H2O <=> 6-Phospho-D-gluconate (R02035, EC 3.1.1.31). Catalysed by 6-phosphogluconolactonase: THITE_2119707.
Step 3: 6-Phospho-D-gluconate <=> D-Ribulose 5-phosphate. 6-Phospho-D-gluconate + NADP+ <=> D-Ribulose 5-phosphate + CO2 + NADPH + H+ (R01528, EC 1.1.1.44). Catalysed by 6-phosphogluconate dehydrogenase: THITE_2113507, THITE_2146721. Alternatively: 6-Phospho-D-gluconate + NAD+ <=> D-Ribulose 5-phosphate + CO2 + NADH + H+ (R10221, EC 1.1.1.343). Catalysed by 6-phosphogluconate dehydrogenase: THITE_2113507, THITE_2146721.
Step 4: D-Ribulose 5-phosphate <=> D-Xylulose 5-phosphate (R01529, EC 5.1.3.1). Catalysed by ribulose-phosphate 3-epimerase: THITE_2086916.
Step 5: From the product of step 3: D-Ribulose 5-phosphate <=> D-Ribose 5-phosphate. D-Ribose 5-phosphate <=> D-Ribulose 5-phosphate (R01056, EC 5.3.1.6). Catalysed by ribose 5-phosphate isomerase A: THITE_2116134; ribose 5-phosphate isomerase B: THITE_2049345, THITE_2084675.
Step 6: D-Ribose 5-phosphate + D-Xylulose 5-phosphate <=> Sedoheptulose 7-phosphate + D-Glyceraldehyde 3-phosphate. Sedoheptulose 7-phosphate + D-Glyceraldehyde 3-phosphate <=> D-Ribose 5-phosphate + D-Xylulose 5-phosphate (R01641, EC 2.2.1.1). Catalysed by transketolase: THITE_2106781.
Step 7: Sedoheptulose 7-phosphate + D-Glyceraldehyde 3-phosphate <=> D-Erythrose 4-phosphate + D-Fructose 6-phosphate (R08575, EC 2.2.1.2). Catalysed by transaldolase: THITE_2111952.
Step 8: D-Erythrose 4-phosphate + D-Xylulose 5-phosphate <=> D-Fructose 6-phosphate + D-Glyceraldehyde 3-phosphate. D-Fructose 6-phosphate + D-Glyceraldehyde 3-phosphate <=> D-Erythrose 4-phosphate + D-Xylulose 5-phosphate (R01067, EC 2.2.1.1). Catalysed by transketolase: THITE_2106781.
Step 9: D-Fructose 6-phosphate <=> alpha-D-Glucose 6-phosphate. alpha-D-Glucose 6-phosphate <=> D-Fructose 6-phosphate (R13199, EC 5.3.1.9). Catalysed by glucose-6-phosphate isomerase: THITE_2114782.
Step 10: alpha-D-Glucose 6-phosphate <=> beta-D-Glucose 6-phosphate (R02739, EC 5.1.3.15, 5.3.1.9). Catalysed by glucose-6-phosphate 1-epimerase: THITE_127436; glucose-6-phosphate isomerase: THITE_2114782.

Assimilatory nitrate reduction, nitrate => ammonia (module M00531, complete in this genome):
Step 1: Nitrate <=> Nitrite. Nitrite + NAD+ + H2O <=> Nitrate + NADH + H+ (R00794, EC 1.7.1.1, 1.7.1.2). Catalysed by nitrate reductase (NAD(P)H): THITE_2115738, THITE_52692. Alternatively: Nitrite + NADP+ + H2O <=> Nitrate + NADPH + H+ (R00796, EC 1.7.1.2, 1.7.1.3). Catalysed by nitrate reductase (NAD(P)H): THITE_2115738, THITE_52692.
Step 2: Nitrite <=> Ammonia. Ammonia + 3 NAD+ + 2 H2O <=> Nitrite + 3 NADH + 3 H+ (R00787, EC 1.7.1.4). Catalysed by nitrite reductase (NAD(P)H): THITE_2110175. Alternatively: Ammonia + 3 NADP+ + 2 H2O <=> Nitrite + 3 NADPH + 3 H+ (R00789, EC 1.7.1.4). Catalysed by nitrite reductase (NAD(P)H): THITE_2110175.

Reductive pentose phosphate cycle (Calvin cycle) (module M00165, partly present):
Step 1: CO2 + D-Ribulose 1,5-bisphosphate <=> 3-Phospho-D-glycerate. Reaction R00024. No gene is listed for this step.
Step 2: 3-Phospho-D-glycerate <=> 3-Phospho-D-glyceroyl phosphate. ATP + 3-Phospho-D-glycerate <=> ADP + 3-Phospho-D-glyceroyl phosphate (R01512, EC 2.7.2.3). Catalysed by phosphoglycerate kinase: THITE_2114239.
Step 3: 3-Phospho-D-glyceroyl phosphate <=> D-Glyceraldehyde 3-phosphate. D-Glyceraldehyde 3-phosphate + Orthophosphate + NAD+ <=> 3-Phospho-D-glyceroyl phosphate + NADH + H+ (R01061, EC 1.2.1.12). Catalysed by glyceraldehyde 3-phosphate dehydrogenase (phosphorylating): THITE_2123551.
Step 4: D-Glyceraldehyde 3-phosphate <=> Glycerone phosphate (R01015, EC 5.3.1.1). Catalysed by triosephosphate isomerase (TIM): THITE_2114837, THITE_2118655.
Step 5: D-Glyceraldehyde 3-phosphate + Glycerone phosphate <=> D-Fructose 1,6-bisphosphate. D-Fructose 1,6-bisphosphate <=> Glycerone phosphate + D-Glyceraldehyde 3-phosphate (R01068, EC 4.1.2.13). Catalysed by fructose-bisphosphate aldolase, class II: THITE_2084674, THITE_2114840, THITE_2140511.
Step 6: D-Fructose 1,6-bisphosphate <=> D-Fructose 6-phosphate. D-Fructose 1,6-bisphosphate + H2O <=> D-Fructose 6-phosphate + Orthophosphate (R00762, EC 3.1.3.11). Catalysed by fructose-1,6-bisphosphatase I: THITE_2110333.
Step 7: D-Fructose 6-phosphate + D-Glyceraldehyde 3-phosphate <=> D-Erythrose 4-phosphate + D-Xylulose 5-phosphate. Reaction R01067 (THITE_2106781), as in step 8 of module M00004.
Step 8: D-Erythrose 4-phosphate + Glycerone phosphate <=> Sedoheptulose 1,7-bisphosphate. Sedoheptulose 1,7-bisphosphate <=> Glycerone phosphate + D-Erythrose 4-phosphate (R01829, EC 4.1.2.13). Catalysed by fructose-bisphosphate aldolase, class II: THITE_2084674, THITE_2114840, THITE_2140511.
Step 9: From the product of step 7: D-Erythrose 4-phosphate + D-Fructose 6-phosphate <=> Sedoheptulose 7-phosphate + D-Glyceraldehyde 3-phosphate. Reaction R08575 (THITE_2111952), as in step 7 of module M00004.
Step 10: From the product of step 8: Sedoheptulose 1,7-bisphosphate <=> Sedoheptulose 7-phosphate. Reaction R01845. No gene is listed for this step.
Step 11: Sedoheptulose 7-phosphate + D-Glyceraldehyde 3-phosphate <=> D-Ribose 5-phosphate + D-Xylulose 5-phosphate. Reaction R01641 (THITE_2106781), as in step 6 of module M00004.
Step 12: D-Ribose 5-phosphate <=> D-Ribulose 5-phosphate. Reaction R01056 (THITE_2116134, THITE_2049345, THITE_2084675), as in step 5 of module M00004.
Step 13: From the product of step 11: D-Xylulose 5-phosphate <=> D-Ribulose 5-phosphate. Reaction R01529 (THITE_2086916), as in step 4 of module M00004.
Step 14: D-Ribulose 5-phosphate <=> D-Ribulose 1,5-bisphosphate. Reaction R01523. No gene is listed for this step.

Assimilatory sulfate reduction, sulfate => H2S (module M00176, partly present):
Step 1: Sulfate <=> Adenylyl sulfate. ATP + Sulfate <=> Diphosphate + Adenylyl sulfate (R00529, EC 2.7.7.4). Catalysed by sulfate adenylyltransferase: THITE_2111564.
Step 2: Adenylyl sulfate <=> 3'-Phosphoadenylyl sulfate. Reaction R00509. No gene is listed for this step.
Step 3: 3'-Phosphoadenylyl sulfate <=> Sulfite. Thioredoxin + 3'-Phosphoadenylyl sulfate <=> Thioredoxin disulfide + Sulfite + Adenosine 3',5'-bisphosphate (R02021, EC 1.8.4.8). Catalysed by phosphoadenosine phosphosulfate reductase: THITE_2169864.
Step 4: Sulfite <=> Hydrogen sulfide. Hydrogen sulfide + 3 NADP+ + 3 H2O <=> Sulfite + 3 NADPH + 3 H+ (R00858, EC 1.8.1.2). Catalysed by sulfite reductase (NADPH) flavoprotein alpha-component: THITE_2109634; sulfite reductase (NADPH) hemoprotein beta-component: THITE_2122855.

Galacturonate degradation, fungi, galacturonate => glycerol (module M00630, partly present):
Step 1: D-Galacturonate <=> L-Galactonate. L-Galactonate + NADP+ <=> D-Galacturonate + NADPH + H+ (R07676, EC 1.1.1.365, 1.1.1.-). Catalysed by D-galacturonate reductase: THITE_2152890; D-galacturonate reductase: THITE_2111398. Alternatively: L-Galactonate + NAD+ <=> D-Galacturonate + NADH + H+ (R10565, EC 1.1.1.-). Catalysed by D-galacturonate reductase: THITE_2152890.
Step 2: L-Galactonate <=> 2-Dehydro-3-deoxy-L-galactonate. L-Galactonate <=> 2-Dehydro-3-deoxy-L-galactonate + H2O (R10532, EC 4.2.1.146). Catalysed by L-galactonate dehydratase: THITE_2153466.
Step 3: 2-Dehydro-3-deoxy-L-galactonate <=> L-Glyceraldehyde. 2-Dehydro-3-deoxy-L-galactonate <=> Pyruvate + L-Glyceraldehyde (R10550, EC 4.1.2.54). Catalysed by L-threo-3-deoxy-hexylosonate aldolase: THITE_2107318.
Step 4: L-Glyceraldehyde <=> Glycerol. Reaction R10563. No gene is listed for this step.

C4-dicarboxylic acid cycle, phosphoenolpyruvate carboxykinase type (module M00170, partly present):
Step 1: Phosphoenolpyruvate <=> Oxaloacetate. Reaction R00345. No gene is listed for this step.
Step 2: Oxaloacetate <=> L-Aspartate. L-Aspartate + 2-Oxoglutarate <=> Oxaloacetate + L-Glutamate (R00355, EC 2.6.1.1). Catalysed by aspartate aminotransferase, cytoplasmic: THITE_2116099; aspartate aminotransferase, mitochondrial: THITE_2097947.
Step 3: L-Aspartate <=> Oxaloacetate. Reaction R00355 (THITE_2116099, THITE_2097947), as in step 2 of module M00170.
Step 4: Oxaloacetate <=> Phosphoenolpyruvate. ATP + Oxaloacetate <=> ADP + Phosphoenolpyruvate + CO2 (R00341, EC 4.1.1.49). Catalysed by phosphoenolpyruvate carboxykinase (ATP): THITE_2110457.

Further reactions:
Acetyl-CoA <=> Malonyl-CoA. ATP + Acetyl-CoA + HCO3- <=> ADP + Orthophosphate + Malonyl-CoA (R00742, EC 6.4.1.2). Catalysed by acetyl-CoA carboxylase / biotin carboxylase 1: THITE_2118299.
3-Hydroxypropionyl-CoA <=> Propenoyl-CoA. 3-Hydroxypropionyl-CoA <=> Propenoyl-CoA + H2O (R03045, EC 4.2.1.17). Catalysed by enoyl-CoA hydratase: THITE_2119946.
Succinate <=> Fumarate. Quinone + Succinate <=> Hydroquinone + Fumarate (R02164, EC 1.3.5.1). Catalysed by succinate dehydrogenase (ubiquinone) flavoprotein subunit: THITE_61645; succinate dehydrogenase (ubiquinone) iron-sulfur subunit: THITE_2122016; succinate dehydrogenase (ubiquinone) cytochrome b560 subunit: THITE_2169343; succinate dehydrogenase (ubiquinone) membrane anchor subunit: THITE_2121235.
Fumarate <=> (S)-Malate. (S)-Malate <=> Fumarate + H2O (R01082, EC 4.2.1.2). Catalysed by fumarate hydratase, class II: THITE_2111697.
Crotonoyl-CoA <=> (S)-3-Hydroxybutanoyl-CoA. (S)-3-Hydroxybutanoyl-CoA <=> Crotonoyl-CoA + H2O (R03026, EC 4.2.1.17). Catalysed by enoyl-CoA hydratase: THITE_2119946.
Acetoacetyl-CoA <=> Acetyl-CoA. 2 Acetyl-CoA <=> CoA + Acetoacetyl-CoA (R00238, EC 2.3.1.9). Catalysed by acetyl-CoA C-acetyltransferase: THITE_2115011, THITE_2156279.
Pyruvate <=> Phosphoenolpyruvate. ATP + Pyruvate + H2O <=> AMP + Phosphoenolpyruvate + Orthophosphate (R00199, EC 2.7.9.2). Catalysed by pyruvate, water dikinase: THITE_2050481.
Pyruvate <=> Oxaloacetate. ATP + Pyruvate + HCO3- <=> ADP + Orthophosphate + Oxaloacetate (R00344, EC 6.4.1.1). Catalysed by pyruvate carboxylase: THITE_2114126.
Oxaloacetate <=> (S)-Malate. (S)-Malate + NAD+ <=> Oxaloacetate + NADH + H+ (R00342, EC 1.1.1.37). Catalysed by malate dehydrogenase: THITE_2120059, THITE_66001.
2-Oxoglutarate <=> Isocitrate. Isocitrate + NADP+ <=> 2-Oxoglutarate + CO2 + NADPH + H+ (R00267, EC 1.1.1.42). Catalysed by isocitrate dehydrogenase: THITE_2110732.
Isocitrate <=> cis-Aconitate. Isocitrate <=> cis-Aconitate + H2O (R01900, EC 4.2.1.3). Catalysed by aconitate hydratase: THITE_2155001.
cis-Aconitate <=> Citrate. Citrate <=> cis-Aconitate + H2O (R01325, EC 4.2.1.3). Catalysed by aconitate hydratase: THITE_2155001.
Citrate <=> Acetyl-CoA. ATP + Citrate + CoA <=> ADP + Orthophosphate + Acetyl-CoA + Oxaloacetate (R00352, EC 2.3.3.8). Catalysed by ATP citrate (pro-S)-lyase: THITE_2124551, THITE_2124555.
2-Oxoglutarate + Acetyl-CoA <=> (R)-2-Hydroxybutane-1,2,4-tricarboxylate. Acetyl-CoA + H2O + 2-Oxoglutarate <=> (R)-2-Hydroxybutane-1,2,4-tricarboxylate + CoA (R00271, EC 2.3.3.14). Catalysed by homocitrate synthase: THITE_2110530.
(R)-2-Hydroxybutane-1,2,4-tricarboxylate <=> (Z)-But-1-ene-1,2,4-tricarboxylate. (R)-2-Hydroxybutane-1,2,4-tricarboxylate <=> (Z)-But-1-ene-1,2,4-tricarboxylate + H2O (R03444, EC 4.2.1.-). Catalysed by homoaconitase: THITE_2108862.
(Z)-But-1-ene-1,2,4-tricarboxylate <=> Homoisocitrate. Homoisocitrate <=> (Z)-But-1-ene-1,2,4-tricarboxylate + H2O (R04371, EC 4.2.1.36). Catalysed by homoaconitate hydratase: THITE_2124288.
Homoisocitrate <=> 2-Oxoadipate. Homoisocitrate + NAD+ <=> 2-Oxoadipate + CO2 + NADH + H+ (R01934, EC 1.1.1.87). Catalysed by homoisocitrate dehydrogenase: THITE_2122134.
Oxaloacetate + Acetyl-CoA <=> Citrate. Citrate + CoA <=> Acetyl-CoA + H2O + Oxaloacetate (R00351, EC 2.3.3.1, 2.3.3.5). Catalysed by citrate synthase: THITE_2111261, THITE_2124456.
Isocitrate <=> Oxalosuccinate. Isocitrate + NADP+ <=> Oxalosuccinate + NADPH + H+ (R01899, EC 1.1.1.42). Catalysed by isocitrate dehydrogenase: THITE_2110732.
Oxalosuccinate <=> 2-Oxoglutarate. Oxalosuccinate <=> 2-Oxoglutarate + CO2 (R00268, EC 1.1.1.42). Catalysed by isocitrate dehydrogenase: THITE_2110732.
2-Oxoglutarate <=> L-Glutamate. L-Glutamate + NADP+ + H2O <=> 2-Oxoglutarate + Ammonia + NADPH + H+ (R00248, EC 1.4.1.4). Catalysed by glutamate dehydrogenase (NADP+): THITE_2107687.
5-Oxopentanoate <=> Glutarate. 5-Oxopentanoate + NAD+ + H2O <=> Glutarate + NADH + H+ (R02401, EC 1.2.1.20). Catalysed by succinate-semialdehyde dehydrogenase / glutarate-semialdehyde dehydrogenase: THITE_2120827.
Glutaryl-CoA <=> Crotonoyl-CoA. Glutaryl-CoA + Electron-transferring flavoprotein <=> Crotonoyl-CoA + Reduced electron-transferring flavoprotein + CO2 (R02488, EC 1.3.8.6). Catalysed by glutaryl-CoA dehydrogenase: THITE_2067133.
Glycine <=> L-Serine. 5,10-Methylenetetrahydrofolate + Glycine + H2O <=> Tetrahydrofolate + L-Serine (R00945, EC 2.1.2.1). Catalysed by glycine hydroxymethyltransferase: THITE_2111027, THITE_2117287.
L-Serine <=> Hydroxypyruvate. L-Serine + Glyoxylate <=> Hydroxypyruvate + Glycine (R00588, EC 2.6.1.45). Catalysed by alanine-glyoxylate transaminase / serine-glyoxylate transaminase / serine-pyruvate transaminase: THITE_2123604.
Hydroxypyruvate <=> D-Glycerate. D-Glycerate + NAD+ <=> Hydroxypyruvate + NADH + H+ (R01388, EC 1.1.1.26). Catalysed by glyoxylate reductase: THITE_2116109.
2-Phospho-D-glycerate <=> Phosphoenolpyruvate. 2-Phospho-D-glycerate <=> Phosphoenolpyruvate + H2O (R00658, EC 4.2.1.11). Catalysed by enolase 1/2/3: THITE_2113774.
5-Carboxy-2-pentenoyl-CoA <=> (3S)-3-Hydroxyadipyl-CoA. 5-Carboxy-2-pentenoyl-CoA + H2O <=> (3S)-3-Hydroxyadipyl-CoA (R06942, EC 4.2.1.17). Catalysed by enoyl-CoA hydratase: THITE_2119946.
(3S)-3-Hydroxyadipyl-CoA <=> 3-Oxoadipyl-CoA. (3S)-3-Hydroxyadipyl-CoA + NAD+ <=> 3-Oxoadipyl-CoA + NADH + H+ (R06941, EC 1.1.1.157). Catalysed by 3-hydroxybutyryl-CoA dehydrogenase: THITE_2107325.
Pyruvate <=> L-Alanine. L-Alanine + 2-Oxoglutarate <=> Pyruvate + L-Glutamate (R00258, EC 2.6.1.2). Catalysed by alanine transaminase: THITE_2109783.
Acetate <=> Acetyl phosphate. ATP + Acetate <=> ADP + Acetyl phosphate (R00315, EC 2.7.2.1). Catalysed by acetate kinase: THITE_2113096.
Acetate <=> Acetyl-CoA. ATP + Acetate + CoA <=> AMP + Diphosphate + Acetyl-CoA (R00235, EC 6.2.1.1). Catalysed by acetyl-CoA synthetase: THITE_2123958.
Formate + Tetrahydrofolate <=> 10-Formyltetrahydrofolate. Tetrahydrofolate + Formate + ATP <=> ADP + Orthophosphate + 10-Formyltetrahydrofolate (R00943, EC 6.3.4.3). Catalysed by methylenetetrahydrofolate dehydrogenase (NADP+) / methenyltetrahydrofolate cyclohydrolase / formyltetrahydrofolate synthetase: THITE_2110770.
10-Formyltetrahydrofolate <=> 5,10-Methenyltetrahydrofolate. 5,10-Methenyltetrahydrofolate + H2O <=> 10-Formyltetrahydrofolate + H+ (R01655, EC 3.5.4.9). Catalysed by methylenetetrahydrofolate dehydrogenase (NADP+) / methenyltetrahydrofolate cyclohydrolase / formyltetrahydrofolate synthetase: THITE_2110770.
5,10-Methenyltetrahydrofolate <=> 5,10-Methylenetetrahydrofolate. 5,10-Methylenetetrahydrofolate + NADP+ <=> 5,10-Methenyltetrahydrofolate + NADPH (R01220, EC 1.5.1.5). Catalysed by methylenetetrahydrofolate dehydrogenase (NADP+) / methenyltetrahydrofolate cyclohydrolase / formyltetrahydrofolate synthetase: THITE_2110770.
(2R)-3-Sulfolactate <=> 3-Sulfopyruvate. (2R)-3-Sulfolactate + NAD+ <=> 3-Sulfopyruvate + NADH + H+ (R07136, EC 1.1.1.37). Catalysed by malate dehydrogenase: THITE_2120059, THITE_66001.
D-Galactonate <=> 2-Dehydro-3-deoxy-D-galactonate. D-Galactonate <=> 2-Dehydro-3-deoxy-D-galactonate + H2O (R03033, EC 4.2.1.6). Catalysed by galactonate dehydratase: THITE_2052176.
L-Aspartate <=> 4-Phospho-L-aspartate. ATP + L-Aspartate <=> ADP + 4-Phospho-L-aspartate (R00480, EC 2.7.2.4). Catalysed by aspartate kinase: THITE_2108279.
4-Phospho-L-aspartate <=> L-Aspartate 4-semialdehyde. L-Aspartate 4-semialdehyde + Orthophosphate + NADP+ <=> 4-Phospho-L-aspartate + NADPH + H+ (R02291, EC 1.2.1.11). Catalysed by aspartate-semialdehyde dehydrogenase: THITE_2112880.
3-Oxopropanoate <=> Acetyl-CoA. 3-Oxopropanoate + CoA + NAD+ <=> Acetyl-CoA + CO2 + NADH + H+ (R00705, EC 1.2.1.18, 1.2.1.27). Catalysed by malonate-semialdehyde dehydrogenase (acetylating) / methylmalonate-semialdehyde dehydrogenase: THITE_2121822.
3-Oxopropanoate <=> Acetyl-CoA. 3-Oxopropanoate + CoA + NADP+ <=> Acetyl-CoA + CO2 + NADPH + H+ (R00706, EC 1.2.1.18). Catalysed by malonate-semialdehyde dehydrogenase (acetylating) / methylmalonate-semialdehyde dehydrogenase: THITE_2121822.
Glycerone <=> Glycerone phosphate. ATP + Glycerone <=> ADP + Glycerone phosphate (R01011, EC 2.7.1.29). Catalysed by triose/dihydroxyacetone kinase / FAD-AMP lyase (cyclizing): THITE_2040308, THITE_2108431, THITE_2114839.
D-Fructose 6-phosphate <=> D-Fructose 1,6-bisphosphate. ATP + D-Fructose 6-phosphate <=> ADP + D-Fructose 1,6-bisphosphate (R00756, EC 2.7.1.11). Catalysed by 6-phosphofructokinase 1: THITE_2112932.
(S)-Malate <=> Pyruvate + CO2. (S)-Malate + NADP+ <=> Pyruvate + CO2 + NADPH + H+ (R00216, EC 1.1.1.40). Catalysed by malate dehydrogenase (oxaloacetate-decarboxylating)(NADP+): THITE_2108695.
2-Methylcitrate <=> (Z)-But-2-ene-1,2,3-tricarboxylate. 2-Methylcitrate <=> (Z)-But-2-ene-1,2,3-tricarboxylate + H2O (R04424, EC 4.2.1.79). Catalysed by 2-methylcitrate dehydratase: THITE_2111890.
Acetaldehyde <=> Acetate. Acetaldehyde + NAD+ + H2O <=> Acetate + NADH + H+ (R00710, EC 1.2.1.3). Catalysed by aldehyde dehydrogenase (NAD+): THITE_2109382, THITE_2119481, THITE_2123173.
Ethylene oxide <=> Ethylene glycol. Ethylene oxide + H2O <=> Ethylene glycol (R05842, EC 3.3.2.10). Catalysed by soluble epoxide hydrolase / lipid-phosphate phosphatase: THITE_2119426.
Glycolate <=> Glyoxylate. Glycolate + NAD+ <=> Glyoxylate + NADH + H+ (R00717, EC 1.1.1.26). Catalysed by glyoxylate reductase: THITE_2116109.
3-Hydroxypropanoate <=> 3-Oxopropanoate. 3-Hydroxypropanoate + NAD+ <=> 3-Oxopropanoate + NADH + H+ (R01608, EC 1.1.1.59). Catalysed by 3-hydroxyisobutyrate/3-hydroxypropionate dehydrogenase: THITE_2114362.
Succinate <=> Succinyl-CoA. ITP + Succinate + CoA <=> IDP + Orthophosphate + Succinyl-CoA (R00727, EC 6.2.1.4). Catalysed by succinyl-CoA synthetase alpha subunit: THITE_2108018; succinyl-CoA synthetase beta subunit: THITE_2123869.
Fumarate + Acetoacetate <=> 4-Fumarylacetoacetate. Acetoacetate + Fumarate <=> 4-Fumarylacetoacetate + H2O (R01364, EC 3.7.1.2). Catalysed by fumarylacetoacetase: THITE_2110538, THITE_2116354.
(S)-Malate <=> Glyoxylate. (S)-Malate + CoA <=> Acetyl-CoA + H2O + Glyoxylate (R00472, EC 2.3.3.9). Catalysed by malate synthase: THITE_2111691.
Pyruvate <=> Phosphoenolpyruvate. ATP + Pyruvate <=> ADP + Phosphoenolpyruvate (R00200, EC 2.7.1.40). Catalysed by pyruvate kinase: THITE_2117561.
Pyruvate <=> Acetyl-CoA. Pyruvate + CoA + NAD+ <=> Acetyl-CoA + CO2 + NADH + H+ (R00209, EC 1.2.1.104). Catalysed by pyruvate dehydrogenase E1 component subunit alpha: THITE_2119876; pyruvate dehydrogenase E1 component subunit beta: THITE_2112699; dihydrolipoyl dehydrogenase: THITE_2116698; pyruvate dehydrogenase E2 component (dihydrolipoyllysine-residue acetyltransferase): THITE_2116187.
Pyruvate + Succinate semialdehyde <=> 2,4-Dihydroxyhept-2-enedioate. Succinate semialdehyde + Pyruvate <=> 2,4-Dihydroxyhept-2-enedioate (R01647, EC 4.1.2.52). Catalysed by 4-hydroxy-2-oxoheptanedioate aldolase: THITE_2087361.
Succinate semialdehyde <=> Succinate. Succinate semialdehyde + NAD+ + H2O <=> Succinate + NADH + H+ (R00713, EC 1.2.1.16). Catalysed by succinate-semialdehyde dehydrogenase / glutarate-semialdehyde dehydrogenase: THITE_2120827.
Succinate semialdehyde <=> Succinate. Succinate semialdehyde + NADP+ + H2O <=> Succinate + NADPH + H+ (R00714, EC 1.2.1.16, 1.2.1.79). Catalysed by succinate-semialdehyde dehydrogenase / glutarate-semialdehyde dehydrogenase: THITE_2120827.
(S)-3-Hydroxybutanoyl-CoA <=> Acetoacetyl-CoA. (S)-3-Hydroxybutanoyl-CoA + NADP+ <=> Acetoacetyl-CoA + NADPH + H+ (R01976, EC 1.1.1.157). Catalysed by 3-hydroxybutyryl-CoA dehydrogenase: THITE_2107325.
L-Glutamate <=> L-Glutamine. 2 L-Glutamate + NAD+ <=> L-Glutamine + 2-Oxoglutarate + NADH + H+ (R00093, EC 1.4.1.14). Catalysed by glutamate synthase (NADH): THITE_2124366.
